A KEGG organism pathway
Organism: Brucella suis ZW046 (Prokaryotes > Bacteria > Alphaproteobacteria > Brucella)
Genes are placed on KEGG's reference pathway by orthology. The organism may not use every step.

[Reaction sequence 1 (genes listed for only part of it)]
1) Palmitoyl-CoA => trans-Hexadec-2-enoyl-CoA. Palmitoyl-CoA + FAD <=> trans-Hexadec-2-enoyl-CoA + FADH2 (R01279, EC 1.3.8.7). Catalysed by acyl-CoA dehydrogenase: IY72_14960.
2) trans-Hexadec-2-enoyl-CoA <=> (S)-3-Hydroxyhexadecanoyl-CoA. (S)-3-Hydroxyhexadecanoyl-CoA <=> trans-Hexadec-2-enoyl-CoA + H2O (R04738, EC 4.2.1.17). Catalysed by enoyl-CoA hydratase: IY72_10735, IY72_09940, IY72_07565, IY72_11720, IY72_16425; 3-hydroxyacyl-CoA dehydrogenase / enoyl-CoA hydratase / 3-hydroxybutyryl-CoA epimerase: IY72_14930.
3) (S)-3-Hydroxyhexadecanoyl-CoA <=> 3-Oxopalmitoyl-CoA. (S)-3-Hydroxyhexadecanoyl-CoA + NAD+ <=> 3-Oxopalmitoyl-CoA + NADH + H+ (R04737, EC 1.1.1.35). Catalysed by 3-hydroxyacyl-CoA dehydrogenase / enoyl-CoA hydratase / 3-hydroxybutyryl-CoA epimerase: IY72_14930.
4) 3-Oxopalmitoyl-CoA <=> Tetradecanoyl-CoA + Acetyl-CoA. Reaction R03991. No gene is listed for this step.
5) Tetradecanoyl-CoA => trans-Tetradec-2-enoyl-CoA. Tetradecanoyl-CoA + FAD <=> trans-Tetradec-2-enoyl-CoA + FADH2 (R03990, EC 1.3.8.7). Catalysed by acyl-CoA dehydrogenase: IY72_14960.
6) trans-Tetradec-2-enoyl-CoA <=> (S)-3-Hydroxytetradecanoyl-CoA. (S)-3-Hydroxytetradecanoyl-CoA <=> trans-Tetradec-2-enoyl-CoA + H2O (R04740, EC 4.2.1.17). Catalysed by enoyl-CoA hydratase: IY72_10735, IY72_09940, IY72_07565, IY72_11720, IY72_16425; 3-hydroxyacyl-CoA dehydrogenase / enoyl-CoA hydratase / 3-hydroxybutyryl-CoA epimerase: IY72_14930.
7) (S)-3-Hydroxytetradecanoyl-CoA <=> 3-Oxotetradecanoyl-CoA. (S)-3-Hydroxytetradecanoyl-CoA + NAD+ <=> 3-Oxotetradecanoyl-CoA + NADH (R04739, EC 1.1.1.35). Catalysed by 3-hydroxyacyl-CoA dehydrogenase / enoyl-CoA hydratase / 3-hydroxybutyryl-CoA epimerase: IY72_14930.
8) 3-Oxotetradecanoyl-CoA <=> Lauroyl-CoA + Acetyl-CoA. Reaction R03858. No gene is listed for this step.
9) Lauroyl-CoA => 2-trans-Dodecenoyl-CoA. Lauroyl-CoA + FAD <=> 2-trans-Dodecenoyl-CoA + FADH2 (R03857, EC 1.3.8.7). Catalysed by acyl-CoA dehydrogenase: IY72_14960.
10) 2-trans-Dodecenoyl-CoA <=> (S)-3-Hydroxydodecanoyl-CoA. (S)-3-Hydroxydodecanoyl-CoA <=> 2-trans-Dodecenoyl-CoA + H2O (R04170, EC 4.2.1.17). Catalysed by enoyl-CoA hydratase: IY72_10735, IY72_09940, IY72_07565, IY72_11720, IY72_16425; 3-hydroxyacyl-CoA dehydrogenase / enoyl-CoA hydratase / 3-hydroxybutyryl-CoA epimerase: IY72_14930.
11) (S)-3-Hydroxydodecanoyl-CoA <=> 3-Oxododecanoyl-CoA. (S)-3-Hydroxydodecanoyl-CoA + NAD+ <=> 3-Oxododecanoyl-CoA + NADH + H+ (R04741, EC 1.1.1.35). Catalysed by 3-hydroxyacyl-CoA dehydrogenase / enoyl-CoA hydratase / 3-hydroxybutyryl-CoA epimerase: IY72_14930.
12) 3-Oxododecanoyl-CoA <=> Decanoyl-CoA + Acetyl-CoA. Reaction R04742. No gene is listed for this step.
13) Decanoyl-CoA => trans-Dec-2-enoyl-CoA. Decanoyl-CoA + FAD <=> trans-Dec-2-enoyl-CoA + FADH2 (R04754, EC 1.3.8.7). Catalysed by acyl-CoA dehydrogenase: IY72_14960.
14) trans-Dec-2-enoyl-CoA <=> (S)-Hydroxydecanoyl-CoA. (S)-Hydroxydecanoyl-CoA <=> trans-Dec-2-enoyl-CoA + H2O (R04744, EC 4.2.1.17). Catalysed by enoyl-CoA hydratase: IY72_10735, IY72_09940, IY72_07565, IY72_11720, IY72_16425; 3-hydroxyacyl-CoA dehydrogenase / enoyl-CoA hydratase / 3-hydroxybutyryl-CoA epimerase: IY72_14930.
15) (S)-Hydroxydecanoyl-CoA <=> 3-Oxodecanoyl-CoA. Reaction R04743. No gene is listed for this step.
16) 3-Oxodecanoyl-CoA <=> Octanoyl-CoA + Acetyl-CoA. Reaction R03778. No gene is listed for this step.
17) Octanoyl-CoA => trans-Oct-2-enoyl-CoA. Octanoyl-CoA + FAD <=> trans-Oct-2-enoyl-CoA + FADH2 (R03777, EC 1.3.8.7). Catalysed by acyl-CoA dehydrogenase: IY72_14960.
18) trans-Oct-2-enoyl-CoA <=> (S)-3-Hydroxyoctanoyl-CoA. (S)-3-Hydroxyoctanoyl-CoA <=> trans-Oct-2-enoyl-CoA + H2O (R04746, EC 4.2.1.17). Catalysed by enoyl-CoA hydratase: IY72_10735, IY72_09940, IY72_07565, IY72_11720, IY72_16425; 3-hydroxyacyl-CoA dehydrogenase / enoyl-CoA hydratase / 3-hydroxybutyryl-CoA epimerase: IY72_14930.
19) (S)-3-Hydroxyoctanoyl-CoA <=> 3-Oxooctanoyl-CoA. (S)-3-Hydroxyoctanoyl-CoA + NAD+ <=> 3-Oxooctanoyl-CoA + NADH + H+ (R04745, EC 1.1.1.35). Catalysed by 3-hydroxyacyl-CoA dehydrogenase / enoyl-CoA hydratase / 3-hydroxybutyryl-CoA epimerase: IY72_14930.
20) 3-Oxooctanoyl-CoA <=> Hexanoyl-CoA + Acetyl-CoA. Reaction R04747. No gene is listed for this step.
21) Hexanoyl-CoA => trans-Hex-2-enoyl-CoA. Hexanoyl-CoA + FAD <=> trans-Hex-2-enoyl-CoA + FADH2 (R04751, EC 1.3.8.1, 1.3.8.7). Catalysed by butyryl-CoA dehydrogenase: IY72_12860; acyl-CoA dehydrogenase: IY72_14960.
22) trans-Hex-2-enoyl-CoA <=> (S)-Hydroxyhexanoyl-CoA. (S)-Hydroxyhexanoyl-CoA <=> trans-Hex-2-enoyl-CoA + H2O (R04749, EC 4.2.1.17). Catalysed by enoyl-CoA hydratase: IY72_10735, IY72_09940, IY72_07565, IY72_11720, IY72_16425; 3-hydroxyacyl-CoA dehydrogenase / enoyl-CoA hydratase / 3-hydroxybutyryl-CoA epimerase: IY72_14930.
23) (S)-Hydroxyhexanoyl-CoA <=> 3-Oxohexanoyl-CoA. (S)-Hydroxyhexanoyl-CoA + NAD+ <=> 3-Oxohexanoyl-CoA + NADH + H+ (R04748, EC 1.1.1.35). Catalysed by 3-hydroxyacyl-CoA dehydrogenase / enoyl-CoA hydratase / 3-hydroxybutyryl-CoA epimerase: IY72_14930.
24) 3-Oxohexanoyl-CoA <=> Butanoyl-CoA + Acetyl-CoA. Acetyl-CoA + Butanoyl-CoA <=> CoA + 3-Oxohexanoyl-CoA (R01177, EC 2.3.1.9). Catalysed by acetyl-CoA C-acetyltransferase: IY72_14935, IY72_14095, IY72_12865, IY72_08455.
25) Butanoyl-CoA => Crotonoyl-CoA. Butanoyl-CoA + FAD <=> FADH2 + Crotonoyl-CoA (R01175, EC 1.3.8.1, 1.3.8.7). Catalysed by butyryl-CoA dehydrogenase: IY72_12860; acyl-CoA dehydrogenase: IY72_14960.
26) Crotonoyl-CoA <=> (S)-3-Hydroxybutanoyl-CoA. (S)-3-Hydroxybutanoyl-CoA <=> Crotonoyl-CoA + H2O (R03026, EC 4.2.1.17). Catalysed by enoyl-CoA hydratase: IY72_10735, IY72_09940, IY72_07565, IY72_11720, IY72_16425; 3-hydroxyacyl-CoA dehydrogenase / enoyl-CoA hydratase / 3-hydroxybutyryl-CoA epimerase: IY72_14930.
27) (S)-3-Hydroxybutanoyl-CoA <=> Acetoacetyl-CoA. (S)-3-Hydroxybutanoyl-CoA + NAD+ <=> Acetoacetyl-CoA + NADH + H+ (R01975, EC 1.1.1.35). Catalysed by 3-hydroxyacyl-CoA dehydrogenase / enoyl-CoA hydratase / 3-hydroxybutyryl-CoA epimerase: IY72_14930.
28) Acetoacetyl-CoA <=> Acetyl-CoA. 2 Acetyl-CoA <=> CoA + Acetoacetyl-CoA (R00238, EC 2.3.1.9). Catalysed by acetyl-CoA C-acetyltransferase: IY72_14935, IY72_14095, IY72_12865, IY72_08455.

[Further reactions]
* Hexadecanoic acid <=> Palmitoyl-CoA. ATP + Hexadecanoic acid + CoA <=> AMP + Palmitoyl-CoA + Diphosphate (R01280, EC 6.2.1.3). Catalysed by long-chain-fatty-acid---CoA ligase: IY72_01285.
* (S)-3-Hydroxybutanoyl-CoA <=> (R)-3-Hydroxybutanoyl-CoA (R03276, EC 5.1.2.3). Catalysed by 3-hydroxyacyl-CoA dehydrogenase / enoyl-CoA hydratase / 3-hydroxybutyryl-CoA epimerase: IY72_14930.
* Glutaryl-CoA => Crotonoyl-CoA. Glutaryl-CoA + FAD <=> FADH2 + Crotonoyl-CoA + CO2 (R02487, EC 1.3.8.6). Catalysed by glutaryl-CoA dehydrogenase: IY72_05155.
* Primary alcohol <=> Aldehyde. Primary alcohol + NAD+ <=> Aldehyde + NADH + H+ (R00623, EC 1.1.1.1). Catalysed by alcohol dehydrogenase: IY72_14645, IY72_03980, IY72_12615; alcohol dehydrogenase, propanol-preferring: IY72_05010, IY72_00855.
* Aldehyde <=> Fatty acid. Aldehyde + NAD+ + H2O <=> Fatty acid + NADH + H+ (R00631, EC 1.2.1.3). Catalysed by aldehyde dehydrogenase (NAD+): IY72_16020, IY72_13945.

The pathway described above: Fatty acid degradation - Brucella suis ZW046
KEGG pathway bsg00071
Class: Metabolism > Lipid metabolism

[Modules complete in this genome]
* beta-Oxidation, acyl-CoA synthesis (M00086)
